Lactobacillus aviarius subsp. aviarius DSM 20655 (Tjmoutinho/Lactobacillus): Reactions with no subsystem (part 2 of 2)
Organism: Ligilactobacillus aviarius subsp. aviarius DSM 20655
289 reactions and 174 genes.

134. 4-methyl-3-oxo-hexanoyl-ACP:NADP+ oxidoreductase, EC 1.1.1.0
   NADPH + H+ + 4-methyl-3-oxo-hexanoyl-ACP -> NADP + 4-methyl-3-hydroxy-hexanoyl-ACP  (cytosol)

135. 4-methyl-3-hydroxy-hexanoyl-ACP hydro-lyase, EC 4.2.1.0
   4-methyl-3-hydroxy-hexanoyl-ACP -> H2O + 4-methyl-trans-hex-2-enoyl-ACP  (cytosol)

136. 4-methyl-trans-hex-2-enoyl-ACP:NAD+ oxidoreductase (A-specific), EC 1.3.1.0
   NADH + H+ + 4-methyl-trans-hex-2-enoyl-ACP -> NAD + 4-methyl-hexanoyl-ACP  (cytosol)
   Genes: 1423821_._4_._peg_._50

137. 4-methyl-hexanoyl-ACP:malonyl-[acyl-carrier-protein] C-acyltransferase (decarboxylating), EC 2.3.1.0
   Malonyl-acyl-carrierprotein- + 4-methyl-hexanoyl-ACP -> CO2 + ACP + 6-methyl-3-oxo-octanoyl-ACP  (cytosol)
   Genes: (1423821_._4_._peg_._40 or 1423821_._4_._peg_._644) and 1423821_._4_._peg_._44

138. 6-methyl-3-oxo-octanoyl-ACP:NADP+ oxidoreductase, EC 1.1.1.0
   NADPH + H+ + 6-methyl-3-oxo-octanoyl-ACP -> NADP + 6-methyl-3-hydroxy-octanoyl-ACP  (cytosol)

139. 6-methyl-3-hydroxy-octanoyl-ACP hydro-lyase, EC 4.2.1.0
   6-methyl-3-hydroxy-octanoyl-ACP -> H2O + 6-methyl-trans-oct-2-enoyl-ACP  (cytosol)

140. 6-methyl-trans-oct-2-enoyl-ACP:NAD+ oxidoreductase (A-specific), EC 1.3.1.0
   NADH + H+ + 6-methyl-trans-oct-2-enoyl-ACP -> NAD + 6-methyl-octanoyl-ACP  (cytosol)
   Genes: 1423821_._4_._peg_._50

141. 6-methyl-octanoyl-ACP:malonyl-[acyl-carrier-protein] C-acyltransferase (decarboxylating), EC 2.3.1.0
   Malonyl-acyl-carrierprotein- + 6-methyl-octanoyl-ACP -> CO2 + ACP + 8-methyl-3-oxo-decanoyl-ACP  (cytosol)
   Genes: (1423821_._4_._peg_._40 or 1423821_._4_._peg_._644) and 1423821_._4_._peg_._44

142. 8-methyl-3-oxo-decanoyl-ACP:NADP+ oxidoreductase, EC 1.1.1.0
   NADPH + H+ + 8-methyl-3-oxo-decanoyl-ACP -> NADP + 8-methyl-3-hydroxy-decanoyl-ACP  (cytosol)

143. 8-methyl-3-hydroxy-decanoyl-ACP hydro-lyase, EC 4.2.1.0
   8-methyl-3-hydroxy-decanoyl-ACP -> H2O + 8-methyl-trans-dec-2-enoyl-ACP  (cytosol)

144. 8-methyl-trans-dec-2-enoyl-ACP:NAD+ oxidoreductase (A-specific), EC 1.3.1.0
   NADH + H+ + 8-methyl-trans-dec-2-enoyl-ACP -> NAD + 8-methyl-decanoyl-ACP  (cytosol)
   Genes: 1423821_._4_._peg_._50

145. 8-methyl-decanoyl-ACP:malonyl-[acyl-carrier-protein] C-acyltransferase (decarboxylating), EC 2.3.1.0
   Malonyl-acyl-carrierprotein- + 8-methyl-decanoyl-ACP -> CO2 + ACP + 10-methyl-3-oxo-dodecanoyl-ACP  (cytosol)
   Genes: (1423821_._4_._peg_._40 or 1423821_._4_._peg_._644) and 1423821_._4_._peg_._44

146. 10-methyl-3-oxo-dodecanoyl-ACP:NADP+ oxidoreductase, EC 1.1.1.0
   NADPH + H+ + 10-methyl-3-oxo-dodecanoyl-ACP -> NADP + 10-methyl-3-hydroxy-dodecanoyl-ACP  (cytosol)

147. 10-methyl-3-hydroxy-dodecanoyl-ACP hydro-lyase, EC 4.2.1.0
   10-methyl-3-hydroxy-dodecanoyl-ACP -> H2O + 10-methyl-trans-dodec-2-enoyl-ACP  (cytosol)

148. 10-methyl-trans-dodec-2-enoyl-ACP:NAD+ oxidoreductase (A-specific), EC 1.3.1.0
   NADH + H+ + 10-methyl-trans-dodec-2-enoyl-ACP -> NAD + 10-methyl-dodecanoyl-ACP  (cytosol)
   Genes: 1423821_._4_._peg_._50

149. 10-methyl-dodecanoyl-ACP:malonyl-[acyl-carrier-protein] C-acyltransferase (decarboxylating), EC 2.3.1.0
   Malonyl-acyl-carrierprotein- + 10-methyl-dodecanoyl-ACP -> CO2 + ACP + 12-methyl-3-oxo-tetra-decanoyl-ACP  (cytosol)
   Genes: (1423821_._4_._peg_._40 or 1423821_._4_._peg_._644) and 1423821_._4_._peg_._44

150. 12-methyl-3-oxo-tetra-decanoyl-ACP:NADP+ oxidoreductase, EC 1.1.1.0
   NADPH + H+ + 12-methyl-3-oxo-tetra-decanoyl-ACP -> NADP + 12-methyl-3-hydroxy-tetra-decanoyl-ACP  (cytosol)

151. 12-methyl-3-hydroxy-tetra-decanoyl-ACP hydro-lyase, EC 4.2.1.0
   12-methyl-3-hydroxy-tetra-decanoyl-ACP -> H2O + 12-methyl-trans-tetra-dec-2-enoyl-ACP  (cytosol)

152. 12-methyl-trans-tetra-dec-2-enoyl-ACP:NAD+ oxidoreductase (A-specific), EC 1.3.1.0
   NADH + H+ + 12-methyl-trans-tetra-dec-2-enoyl-ACP -> NAD + 12-methyl-tetra-decanoyl-ACP  (cytosol)
   Genes: 1423821_._4_._peg_._50

153. 12-methyl-tetra-decanoyl-ACP:malonyl-[acyl-carrier-protein] C-acyltransferase (decarboxylating), EC 2.3.1.0
   Malonyl-acyl-carrierprotein- + 12-methyl-tetra-decanoyl-ACP -> CO2 + ACP + 14-methyl-3-oxo-hexa-decanoyl-ACP  (cytosol)
   Genes: (1423821_._4_._peg_._40 or 1423821_._4_._peg_._644) and 1423821_._4_._peg_._44

154. 14-methyl-3-oxo-hexa-decanoyl-ACP:NADP+ oxidoreductase, EC 1.1.1.0
   NADPH + H+ + 14-methyl-3-oxo-hexa-decanoyl-ACP -> NADP + 14-methyl-3-hydroxy-hexa-decanoyl-ACP  (cytosol)

155. 14-methyl-3-hydroxy-hexa-decanoyl-ACP hydro-lyase, EC 4.2.1.0
   14-methyl-3-hydroxy-hexa-decanoyl-ACP -> H2O + 14-methyl-trans-hexa-dec-2-enoyl-ACP  (cytosol)

156. 14-methyl-trans-hexa-dec-2-enoyl-ACP:NAD+ oxidoreductase (A-specific), EC 1.3.1.0
   NADH + H+ + 14-methyl-trans-hexa-dec-2-enoyl-ACP -> NAD + 14-methyl-hexa-decanoyl-ACP  (cytosol)
   Genes: 1423821_._4_._peg_._50

157. DNA replication
   -> DNA replication  (cytosol)
   Genes: 1423821_._4_._peg_._1058 and 1423821_._4_._peg_._1061 and 1423821_._4_._peg_._1062 and 1423821_._4_._peg_._1066 and 1423821_._4_._peg_._1067 and 1423821_._4_._peg_._1227 and 1423821_._4_._peg_._1395 and 1423821_._4_._peg_._1396 and 1423821_._4_._peg_._1405 and 1423821_._4_._peg_._1419 and 1423821_._4_._peg_._1425 and 1423821_._4_._peg_._1426 and 1423821_._4_._peg_._178 and 1423821_._4_._peg_._309 and 1423821_._4_._peg_._358 and 1423821_._4_._peg_._372 and 1423821_._4_._peg_._460 and 1423821_._4_._peg_._604 and 1423821_._4_._peg_._610

158. aminopeptidase, EC 3.4.13.18
   H2O + gly-asp-L <-> Glycine + L-Aspartate  (cytosol)
   Genes: 1423821_._4_._peg_._1261

159. Gly-Phe aminopeptidase, EC 3.4.11.2
   H2O + Gly-Phe <-> Glycine + L-Phenylalanine  (cytosol)
   Genes: 1423821_._4_._peg_._1261

160. aminopeptidase, EC 3.4.13.18
   H2O + L-alanylglycine <-> Glycine + L-Alanine  (cytosol)
   Genes: 1423821_._4_._peg_._1261

161. Gly-Try aminopeptidase, EC 3.4.11.2
   H2O + Gly-Tyr <-> Glycine + L-Tyrosine  (cytosol)
   Genes: 1423821_._4_._peg_._1261

162. aminopeptidase, EC 3.4.13.18
   H2O + Gly-Gln <-> Glycine + L-Glutamine  (cytosol)
   Genes: 1423821_._4_._peg_._1261

163. Gly-Cys aminopeptidase, EC 3.4.11.2
   H2O + Gly-Cys <-> Glycine + L-Cysteine  (cytosol)
   Genes: 1423821_._4_._peg_._1261

164. methionyl aminopeptidase
   H2O + gly-glu-L <-> L-Glutamate + Glycine  (cytosol)
   Genes: 1423821_._4_._peg_._1261

165. 10-Formyltetrahydrofolate:L-glutamate ligase (ADP-forming), EC 6.3.2.12, 6.3.2.17
   ATP + L-Glutamate + 10-Formyltetrahydrofolate -> ADP + Phosphate + H+ + 10-Formyl-THF-L-glutamate  (cytosol)
   Genes: 1423821_._4_._peg_._122 and 1423821_._4_._peg_._122

166. methionyl aminopeptidase
   H2O + ala-L-glu-L <-> L-Glutamate + L-Alanine  (cytosol)
   Genes: 1423821_._4_._peg_._1261

167. 4-Hydroxy-L-glutamate:2-oxoglutarate aminotransferase, EC 2.6.1.23
   2-Oxoglutarate + 4-Hydroxy-L-glutamate <-> L-Glutamate + 4-Hydroxy-2-oxoglutarate  (cytosol)
   Genes: 1423821_._4_._peg_._824

168. ATP:L-glutamate 1-phosphotransferase, EC 2.7.2.13
   ATP + L-Glutamate + H+ <-> ADP + L-Glutamyl 1-phosphate  (cytosol)
   Genes: 1423821_._4_._peg_._655

169. methionyl aminopeptidase
   H2O + ala-L-Thr-L <-> L-Alanine + L-Threonine  (cytosol)
   Genes: 1423821_._4_._peg_._1261

170. aminopeptidase, EC 3.4.13.18
   H2O + Ala-Gln <-> L-Alanine + L-Glutamine  (cytosol)
   Genes: 1423821_._4_._peg_._1261

171. aminopeptidase, EC 3.4.13.18
   H2O + ala-L-asp-L <-> L-Alanine + L-Aspartate  (cytosol)
   Genes: 1423821_._4_._peg_._1261

172. aminopeptidase, EC 3.4.13.18
   H2O + Ala-His <-> L-Alanine + L-Histidine  (cytosol)
   Genes: 1423821_._4_._peg_._1261

173. methionyl aminopeptidase
   H2O + H+ + met-L-ala-L <-> L-Alanine + L-Methionine  (cytosol)
   Genes: 1423821_._4_._peg_._1261

174. aminopeptidase, EC 3.4.13.18
   H2O + Gly-Met <-> Glycine + L-Methionine  (cytosol)
   Genes: 1423821_._4_._peg_._1261

175. Gly-Leu aminopeptidase, EC 3.4.11.2
   H2O + Gly-Leu <-> Glycine + L-Leucine  (cytosol)
   Genes: 1423821_._4_._peg_._1261

176. Glycodeoxycholate amidohydrolase, EC 3.5.1.24
   H2O + Glycodeoxycholate <-> Glycine + Deoxycholate  (cytosol)
   Genes: 1423821_._4_._peg_._1225 or 1423821_._4_._peg_._1374

177. methionyl aminopeptidase
   H2O + gly-asn-L <-> Glycine + L-Asparagine  (cytosol)
   Genes: 1423821_._4_._peg_._1261

178. Taurodeoxycholate amidohydrolase, EC 3.5.1.24
   H2O + Taurodeoxycholate <-> Taurine + Deoxycholate  (cytosol)
   Genes: 1423821_._4_._peg_._1225 or 1423821_._4_._peg_._1374

179. thiazole phosphate synthesis
   ATP + L-Tyrosine + L-Cysteine + 1-deoxy-D-xylulose5-phosphate -> H2O + CO2 + PPi + AMP + L-Alanine + 2 H+ + 4-Methyl-5--2-phosphoethyl-thiazole + 4-Hydroxy-benzylalcohol  (cytosol)
   Genes: 1423821_._4_._peg_._156

180. ATP:D-ribose-5-phosphate 1-phosphotransferase, EC 2.7.1.18
   ATP + H+ + ribose-5-phosphate <-> ADP + Ribose 1,5-bisphosphate  (cytosol)
   Genes: 1423821_._4_._peg_._686

181. isohexadecanoyl-phosphatidate cytidylyltransferase, EC 2.7.7.41
   CTP + 1,2-diisohexadecanoyl-sn-glycerol 3-phosphate <-> PPi + H+ + CDP-1,2-diisohexadecanoylglycerol  (cytosol)
   Genes: 1423821_._4_._peg_._389

182. rxn03463, EC 2.4.99.8
   CMP-N-acetylneuraminate + GT1a <-> CMP + H+ + GQ1  (cytosol)
   Genes: 1423821_._4_._peg_._207

183. ATP:nucleoside-phosphate phosphotransferase, EC 2.7.4.4
   ATP + Nucleoside phosphate <-> ADP + NDP  (cytosol)
   Genes: 1423821_._4_._peg_._355

184. myristoyl-lipoteichoic acid synthesis (n=24), unlinked, D-alanine substituted
   24 ATP + 24 D-Alanine + Myristoyllipoteichoic acid (n=24), linked, unsubstituted -> 24 PPi + 24 AMP + 50 H+ + Myristoyllipoteichoic acid (n=24), linked, D-alanine substituted  (cytosol)
   Genes: 1423821_._4_._peg_._340

185. CDP-diacylglycerol synthetase (n-C14:1), EC 2.7.7.41
   CTP + 1,2-ditetradec-7-enoyl-sn-glycerol 3-phosphate <-> PPi + H+ + CDP-1,2-ditetradec-7-enoylglycerol  (cytosol)
   Genes: 1423821_._4_._peg_._389

186. rxn03185, EC 2.4.99.8
   CMP-N-acetylneuraminate + GD1a <-> CMP + H+ + GT1b  (cytosol)
   Genes: 1423821_._4_._peg_._207

187. 2-Aryl-2-methylmalonate carboxy-lyase, EC 4.1.1.76
   H+ + 2-Aryl-2-methylmalonate <-> CO2 + 2-Arylpropionate  (cytosol)
   Genes: 1423821_._4_._peg_._994

188. ATP:sedoheptulose 1-phosphotransferase, EC 2.7.1.3
   ATP + Volemulose <-> ADP + Sedoheptulose 1-phosphate  (cytosol)
   Genes: 1423821_._4_._peg_._919

189. reduced-riboflavin:NAD+ oxidoreductase, EC 1.5.1.30, 1.5.1.41
   NADH + 2 H+ + Riboflavin <-> NAD + Reduced riboflavin  (cytosol)
   Genes: 1423821_._4_._peg_._204

190. NAD kinase (dTTP), EC 2.7.1.23
   NAD + TTP <-> NADP + H+ + dTDP  (cytosol)
   Genes: 1423821_._4_._peg_._13

191. methionyl aminopeptidase
   H2O + gly-pro-L -> Glycine + L-Proline  (cytosol)
   Genes: 1423821_._4_._peg_._1261

192. isotetradecanoyl-phosphatidate cytidylyltransferase, EC 2.7.7.41
   CTP + 1,2-diisotetradecanoyl-sn-glycerol 3-phosphate <-> PPi + H+ + CDP-1,2-diisotetradecanoylglycerol  (cytosol)
   Genes: 1423821_._4_._peg_._389

193. lactate oxidation, EC 1.1.2.3
   L-Lactate + Ubiquinone-8 -> Pyruvate + Ubiquinol-8  (cytosol)
   Genes: 1423821_._4_._peg_._1130

194. Biuret amidohydrolase, EC 3.5.1.84
   H2O + H+ + Biuret <-> CO2 + NH3 + Urea  (cytosol)
   Genes: 1423821_._4_._peg_._1207 or 1423821_._4_._peg_._166

195. isopentadecanoyl-lipoteichoic acid synthesis (n=24), unlinked, D-alanine substituted
   24 ATP + 24 D-Alanine + Isopentadecanoyllipoteichoic acid (n=24), linked, unsubstituted -> 24 PPi + 24 AMP + 48 H+ + Isopentadecanoyllipoteichoic acid (n=24), linked, D-alanine substituted  (cytosol)
   Genes: 1423821_._4_._peg_._340

196. 14-methyl-trans-pentadec-2-enoyl-ACP:NAD+ oxidoreductase (A-specific), EC 1.3.1.0
   NADH + H+ + 14-methyl-trans-pentadec-2-enoyl-ACP -> NAD + 14-methyl-pentadecanoyl-ACP  (cytosol)
   Genes: 1423821_._4_._peg_._50

197. Undecaprenyl-diphospho-N-acetylmuramoyl-(N-acetylglucosamine)-, EC 6.3.1.2
   ATP + NH3 + Undecaprenyl-diphospho-N-acetylmuramoyl-(N-acetylglucosamine)-L-alanyl-D-glutamyl-L-lysyl-D-alanyl-D-alanine -> ADP + Phosphate + H+ + Undecaprenyl-diphospho-N-acetylmuramoyl-(N-acetylglucosamine)-L-alanyl-D-glutaminyl-L-lysyl-D-alanyl-D-alanine  (cytosol)
   Genes: 1423821_._4_._peg_._354

198. 10-methyl-trans-undec-2-enoyl-ACP:NAD+ oxidoreductase (A-specific), EC 1.3.1.0
   NADH + H+ + 10-methyl-trans-undec-2-enoyl-ACP -> NAD + 10-methyl-undecanoyl-ACP  (cytosol)
   Genes: 1423821_._4_._peg_._50

199. 10-methyl-undecanoyl-ACP:malonyl-[acyl-carrier-protein] C-acyltransferase (decarboxylating), EC 2.3.1.0
   Malonyl-acyl-carrierprotein- + 10-methyl-undecanoyl-ACP -> CO2 + ACP + 12-methyl-3-oxo-tridecanoyl-ACP  (cytosol)
   Genes: (1423821_._4_._peg_._40 or 1423821_._4_._peg_._644) and 1423821_._4_._peg_._44

200. 6-methyl-trans-hept-2-enoyl-ACP:NAD+ oxidoreductase (A-specific), EC 1.3.1.0
   NADH + H+ + 6-methyl-trans-hept-2-enoyl-ACP -> NAD + 6-methyl-heptanoyl-ACP  (cytosol)
   Genes: 1423821_._4_._peg_._50

201. 6-methyl-heptanoyl-ACP:malonyl-[acyl-carrier-protein] C-acyltransferase (decarboxylating), EC 2.3.1.0
   Malonyl-acyl-carrierprotein- + 6-methyl-heptanoyl-ACP -> CO2 + ACP + 8-methyl-3-oxo-nonanoyl-ACP  (cytosol)
   Genes: (1423821_._4_._peg_._40 or 1423821_._4_._peg_._644) and 1423821_._4_._peg_._44

202. guanylate kinase (GMP:dATP)
   H+ + dATP + GMP <-> GDP + dADP  (cytosol)
   Genes: 1423821_._4_._peg_._355

203. rxn03282, EC 1.1.1.1
   NAD + 5beta-Cholestane-3alpha,7alpha,26-triol <-> NADH + H+ + 3alpha,7alpha-Dihydroxy-5beta-cholestan-26-al  (cytosol)
   Genes: 1423821_._4_._peg_._976

204. Isomaltose 6-alpha-D-glucanohydrolase, EC 3.2.1.10
   H2O + Brachiose -> 2 D-Glucose  (cytosol)
   Genes: 1423821_._4_._peg_._1109

205. Maltodextrin glucosidase (maltopentaose)
   H2O + Maltopentaose <-> D-Glucose + Maltotetraose  (cytosol)
   Genes: 1423821_._4_._peg_._1109

206. Maltodextrin glucosidase (maltohexaose)
   H2O + Maltohexaose <-> D-Glucose + Maltopentaose  (cytosol)
   Genes: 1423821_._4_._peg_._1109

207. Maltodextrin glucosidase (maltotetraose)
   H2O + Maltotetraose <-> D-Glucose + Amylotriose  (cytosol)
   Genes: 1423821_._4_._peg_._1109

208. D-glucose aldose-ketose-isomerase, EC 5.3.1.5
   D-Glucose <-> D-Fructose  (cytosol)
   Genes: 1423821_._4_._peg_._732

209. ATP:D-fructose 6-phosphotransferase, EC 2.7.1.1, 2.7.1.4
   ATP + D-Fructose <-> ADP + H+ + D-fructose-6-phosphate  (cytosol)
   Genes: 1423821_._4_._peg_._847

210. ITP:D-fructose-6-phosphate 1-phosphotransferase, EC 2.7.1.11
   ITP + D-fructose-6-phosphate <-> H+ + IDP + D-fructose-1,6-bisphosphate  (cytosol)
   Genes: 1423821_._4_._peg_._1606 or 1423821_._4_._peg_._286

211. UTP:D-fructose-6-phosphate 1-phosphotransferase, EC 2.7.1.11
   UTP + D-fructose-6-phosphate <-> UDP + H+ + D-fructose-1,6-bisphosphate  (cytosol)
   Genes: 1423821_._4_._peg_._1606 or 1423821_._4_._peg_._286

212. ADP:D-fructose-6-phosphate 1-phosphotransferase, EC 2.7.1.146
   ADP + D-fructose-6-phosphate <-> AMP + 2 H+ + D-fructose-1,6-bisphosphate  (cytosol)
   Genes: 1423821_._4_._peg_._491 or 1423821_._4_._peg_._740

213. CTP:D-fructose-6-phosphate 1-phosphotransferase, EC 2.7.1.11
   CTP + D-fructose-6-phosphate <-> H+ + CDP + D-fructose-1,6-bisphosphate  (cytosol)
   Genes: 1423821_._4_._peg_._1606 or 1423821_._4_._peg_._286

214. D-mannose-6-phosphate aldose-ketose-isomerase, EC 5.3.1.8
   D-mannose-6-phosphate <-> D-fructose-6-phosphate  (cytosol)
   Genes: 1423821_._4_._peg_._86

215. D-glucose-6-phosphate aldose-ketose-isomerase, EC 5.3.1.9
   D-glucose-6-phosphate <-> D-fructose-6-phosphate  (cytosol)
   Genes: 1423821_._4_._peg_._732

216. Maltodextrin glucosidase (maltoheptaose)
   H2O + Maltoheptaose <-> D-Glucose + Maltohexaose  (cytosol)
   Genes: 1423821_._4_._peg_._1109

217. RNA transcription
   -> RNA transcription  (cytosol)
   Genes: (1423821_._4_._peg_._1442 or 1423821_._4_._peg_._1443) and 1423821_._4_._peg_._1068 and 1423821_._4_._peg_._1087 and 1423821_._4_._peg_._1088 and 1423821_._4_._peg_._1159 and 1423821_._4_._peg_._1160 and 1423821_._4_._peg_._1190 and 1423821_._4_._peg_._371 and 1423821_._4_._peg_._403

218. Lysophospholipase L1 (2-acylglycerophosphotidate, n-C14:1) (periplasm), EC 3.1.1.5
   H2O + 1-tetradec-7-enoyl-sn-glycerol 3-phosphate -> 2 H+ + Glycerol-3-phosphate + tetradecenoate  (cytosol)
   Genes: 1423821_._4_._peg_._267

219. CDP-diacylglycerol synthetase (n-C12:0), EC 2.7.7.41
   CTP + 1,2-didodecanoyl-sn-glycerol 3-phosphate <-> PPi + H+ + CDP-1,2-didodecanoylglycerol  (cytosol)
   Genes: 1423821_._4_._peg_._389

220. alpha-D-Hexose 1-phosphate 1,6-phosphomutase, EC 5.4.2.2
   alpha-D-Hexose 1-phosphate <-> alpha-D-Hexose 6-phosphate  (cytosol)
   Genes: 1423821_._4_._peg_._1124

221. isotetradecanoyl-lipoteichoic acid synthesis (n=24), unlinked, D-alanine substituted
   24 ATP + 24 D-Alanine + Isotetradecanoyllipoteichoic acid (n=24), linked, unsubstituted -> 24 PPi + 24 AMP + 48 H+ + Isotetradecanoyllipoteichoic acid (n=24), linked, D-alanine substituted  (cytosol)
   Genes: 1423821_._4_._peg_._340

222. aminopeptidase, EC 3.4.13.18
   H2O + Ala-Leu -> L-Alanine + L-Leucine  (cytosol)
   Genes: 1423821_._4_._peg_._1261

223. Secondary_alcohol:NAD+ oxidoreductase, EC 1.1.1.1
   NAD + Secondary alcohol <-> NADH + H+ + Ketone  (cytosol)
   Genes: 1423821_._4_._peg_._976

224. Protein biosynthesis
   -> Protein biosynthesis  (cytosol)
   Genes: (1423821_._4_._peg_._1116 or 1423821_._4_._peg_._801) and (1423821_._4_._peg_._1375 or 1423821_._4_._peg_._472) and (1423821_._4_._peg_._345 or 1423821_._4_._peg_._629) and 1423821_._4_._peg_._1057 and 1423821_._4_._peg_._1059 and 1423821_._4_._peg_._1155 and 1423821_._4_._peg_._1162 and 1423821_._4_._peg_._1163 and 1423821_._4_._peg_._1165 and 1423821_._4_._peg_._1166 and 1423821_._4_._peg_._1167 and 1423821_._4_._peg_._1168 and 1423821_._4_._peg_._1169 and 1423821_._4_._peg_._117 and 1423821_._4_._peg_._1170 and 1423821_._4_._peg_._1171 and 1423821_._4_._peg_._1172 and 1423821_._4_._peg_._1173 and 1423821_._4_._peg_._1174 and 1423821_._4_._peg_._1175 and 1423821_._4_._peg_._1176 and 1423821_._4_._peg_._1177 and 1423821_._4_._peg_._1178 and 1423821_._4_._peg_._1179 and 1423821_._4_._peg_._1180 and 1423821_._4_._peg_._1181 and 1423821_._4_._peg_._1182 and 1423821_._4_._peg_._1183 and 1423821_._4_._peg_._1184 and 1423821_._4_._peg_._1188 and 1423821_._4_._peg_._1189 and 1423821_._4_._peg_._1191 and 1423821_._4_._peg_._1196 and 1423821_._4_._peg_._1197 and 1423821_._4_._peg_._121 and 1423821_._4_._peg_._1230 and 1423821_._4_._peg_._1231 and 1423821_._4_._peg_._1232 and 1423821_._4_._peg_._1305 and 1423821_._4_._peg_._1353 and 1423821_._4_._peg_._1354 and 1423821_._4_._peg_._1376 and 1423821_._4_._peg_._1439 and 1423821_._4_._peg_._1440 and 1423821_._4_._peg_._152 and 1423821_._4_._peg_._1594 and 1423821_._4_._peg_._179 and 1423821_._4_._peg_._180 and 1423821_._4_._peg_._197 and 1423821_._4_._peg_._199 and 1423821_._4_._peg_._217 and 1423821_._4_._peg_._266 and 1423821_._4_._peg_._289 and 1423821_._4_._peg_._310 and 1423821_._4_._peg_._312 and 1423821_._4_._peg_._313 and 1423821_._4_._peg_._322 and 1423821_._4_._peg_._359 and 1423821_._4_._peg_._365 and 1423821_._4_._peg_._376 and 1423821_._4_._peg_._380 and 1423821_._4_._peg_._501 and 1423821_._4_._peg_._55 and 1423821_._4_._peg_._622 and 1423821_._4_._peg_._623 and 1423821_._4_._peg_._633 and 1423821_._4_._peg_._634 and 1423821_._4_._peg_._757 and 1423821_._4_._peg_._762 and 1423821_._4_._peg_._782 and 1423821_._4_._peg_._806 and 1423821_._4_._peg_._958

225. CDP-diacylglycerol synthetase (n-C16:1), EC 2.7.7.41
   CTP + 1,2-dihexadec-9-enoyl-sn-glycerol 3-phosphate <-> PPi + H+ + CDP-1,2-dihexadec-9-enoylglycerol  (cytosol)
   Genes: 1423821_._4_._peg_._389

226. anteisopentadecanoyl-phosphatidate cytidylyltransferase, EC 2.7.7.41
   CTP + 1,2-dianteisopentadecanoyl-sn-glycerol 3-phosphate <-> PPi + H+ + CDP-1,2-dianteisopentadecanoylglycerol  (cytosol)
   Genes: 1423821_._4_._peg_._389

227. Lysophospholipase L2 (2-acylglycerophosphoglycerol, n-C14:1), EC 3.1.1.5
   H2O + 2-Acyl-sn-glycero-3-phosphoglycerol tetradec-7-enoyl -> H+ + Glycerophosphoglycerol + tetradecenoate  (cytosol)
   Genes: 1423821_._4_._peg_._267

228. palmitoyl-lipoteichoic acid synthesis (n=24), unlinked, D-alanine substituted
   24 ATP + 24 D-Alanine + Palmitoyllipoteichoic acid (n=24), linked, unsubstituted -> 24 PPi + 24 AMP + 48 H+ + Palmitoyllipoteichoic acid (n=24), linked, D-alanine substituted  (cytosol)
   Genes: 1423821_._4_._peg_._340

229. isohexadecanoyl-lipoteichoic acid synthesis (n=24), unlinked, D-alanine substituted
   24 ATP + 24 D-Alanine + Isohexadecanoyllipoteichoic acid (n=24), linked, unsubstituted -> 24 PPi + 24 AMP + 48 H+ + Isohexadecanoyllipoteichoic acid (n=24), linked, D-alanine substituted  (cytosol)
   Genes: 1423821_._4_._peg_._340

230. Maltodextrin glucosidase (dextrin)
   5 H2O + Dextrin -> 6 D-Glucose  (cytosol)
   Genes: 1423821_._4_._peg_._1109

231. UDPglucosamine 4-epimerase, EC 5.1.3.16
   UDP-glucosamine <-> UDP-galactosamine  (cytosol)
   Genes: 1423821_._4_._peg_._828 or 1423821_._4_._peg_._982

232. Arbutin 6-phosphate glucohydrolase, EC 3.2.1.86
   H2O + Arbutin-6P <-> D-glucose-6-phosphate + Quinol  (cytosol)
   Genes: 1423821_._4_._peg_._1020 or 1423821_._4_._peg_._1046

233. O-Acylcarnitine acylhydrolase, EC 3.1.1.28
   H2O + O-Acylcarnitine <-> Carboxylic acid + H+ + Carnitine  (cytosol)
   Genes: 1423821_._4_._peg_._16

234. rxn07056, EC 3.5.1.1, 3.5.1.12, 3.5.1.19
   H2O + Amide <-> NH3 + Carboxylic acid  (cytosol)
   Genes: 1423821_._4_._peg_._580

235. 6-phospho-beta-glucosidase
   H2O + Salicin-6P -> D-glucose-6-phosphate + Saligenin  (cytosol)
   Genes: 1423821_._4_._peg_._1020 or 1423821_._4_._peg_._1046

236. 3-Oxooctodecanoyl-ACP:malonyl-[acyl-carrier-protein] C-acyltransferase (decarboxylating), EC 2.3.1.0
   hexadecanoyl-acp + Malonyl-acyl-carrierprotein- -> CO2 + ACP + 3-Oxooctodecanoyl-ACP  (cytosol)
   Genes: (1423821_._4_._peg_._40 or 1423821_._4_._peg_._644) and 1423821_._4_._peg_._44

237. rxn04132
   H2O + 5-Hydroxyisourate -> CO2 + H+ + (R)-Allantoin  (cytosol)

238. anteisopentadecanoyl-lipoteichoic acid synthesis (n=24), unlinked, D-alanine substituted
   24 ATP + 24 D-Alanine + Anteisopentadecanoyllipoteichoic acid (n=24), linked, unsubstituted -> 24 PPi + 24 AMP + 47 H+ + Anteisopentadecanoyllipoteichoic acid (n=24), linked, D-alanine substituted  (cytosol)
   Genes: 1423821_._4_._peg_._340

239. Lysophospholipase L2 (2-acylglycerophosphoethanolamine, n-C14:1), EC 3.1.1.5
   H2O + 2-Acyl-sn-glycero-3-phosphoethanolamine tetradec-7-enoyl -> H+ + Glycerophosphoethanolamine + tetradecenoate  (cytosol)
   Genes: 1423821_._4_._peg_._267

240. ATP:protein-L-histidine N(pi)-phosphotransferase, EC 2.7.13.1
   ATP + Protein histidine <-> ADP + H+ + Protein N-pros-phosphohistidine  (cytosol)
   Genes: 1423821_._4_._peg_._1070 or 1423821_._4_._peg_._467 or 1423821_._4_._peg_._551

241. CDP-diacylglycerol synthetase (n-C18:1), EC 2.7.7.41
   CTP + 1,2-dioctadec-11-enoyl-sn-glycerol 3-phosphate <-> PPi + H+ + CDP-1,2-dioctadec-11-enoylglycerol  (cytosol)
   Genes: 1423821_._4_._peg_._389

242. rxn06750, EC 2.4.99.8
   CMP-N-acetylneuraminate + GM2 <-> CMP + H+ + GD2  (cytosol)
   Genes: 1423821_._4_._peg_._207

243. malonate carboxy-lyase (biotin-independent/biotin-dependent), EC 4.1.1.88, 4.1.1.89
   H+ + Malonate -> CO2 + Acetate  (cytosol)
   Genes: 1423821_._4_._peg_._1246 and 1423821_._4_._peg_._1247 and 1423821_._4_._peg_._1248 and 1423821_._4_._peg_._1248

244. CDP-diacylglycerol synthetase (n-C16:0), EC 2.7.7.41
   CTP + 1,2-dihexadecanoyl-sn-glycerol 3-phosphate <-> PPi + H+ + CDP-1,2-dihexadecanoylglycerol  (cytosol)
   Genes: 1423821_._4_._peg_._389

245. 4-methyl-trans-pent-2-enoyl-ACP:NAD+ oxidoreductase (A-specific), EC 1.3.1.0
   NADH + H+ + 4-methyl-trans-pent-2-enoyl-ACP -> NAD + 4-methyl-pentanoyl-ACP  (cytosol)
   Genes: 1423821_._4_._peg_._50

246. 4-methyl-pentanoyl-ACP:malonyl-[acyl-carrier-protein] C-acyltransferase (decarboxylating), EC 2.3.1.0
   Malonyl-acyl-carrierprotein- + 4-methyl-pentanoyl-ACP -> CO2 + ACP + 6-methyl-3-oxo-heptanoyl-ACP  (cytosol)
   Genes: (1423821_._4_._peg_._40 or 1423821_._4_._peg_._644) and 1423821_._4_._peg_._44

247. 2-oxo-acid carboxy-lyase (aldehyde-forming), EC 4.1.1.1
   H+ + 2-Oxo acid <-> CO2 + RCHO  (cytosol)
   Genes: 1423821_._4_._peg_._1047

248. 12-methyl-trans-tridec-2-enoyl-ACP:NAD+ oxidoreductase (A-specific), EC 1.3.1.0
   NADH + H+ + 12-methyl-trans-tridec-2-enoyl-ACP -> NAD + 12-methyl-tridecanoyl-ACP  (cytosol)
   Genes: 1423821_._4_._peg_._50

249. 12-methyl-tridecanoyl-ACP:malonyl-[acyl-carrier-protein] C-acyltransferase (decarboxylating), EC 2.3.1.0
   Malonyl-acyl-carrierprotein- + 12-methyl-tridecanoyl-ACP -> CO2 + ACP + 14-methyl-3-oxo-pentadecanoyl-ACP  (cytosol)
   Genes: (1423821_._4_._peg_._40 or 1423821_._4_._peg_._644) and 1423821_._4_._peg_._44

250. [Protein]-L-serine epimerase, EC 5.1.1.16
   Protein serine <-> [Protein]-D-serine  (cytosol)
   Genes: 1423821_._4_._peg_._1448

251. ADP:D-ribose-5-phosphate adenylyltransferase, EC 2.7.7.35
   ADP + ribose-5-phosphate <-> Phosphate + ADPribose  (cytosol)
   Genes: 1423821_._4_._peg_._480

252. CMP-N-acetylneuraminate:alpha-N-acetylneuraminyl-2,3-beta-D-galactoside alpha-2,8-N-acetylneuraminyltransferase, EC 2.4.99.8
   CMP-N-acetylneuraminate + alpha-N-Acetylneuraminyl-2,3-beta-D-galactosyl-R <-> CMP + H+ + alpha-N-Acetylneuraminyl-2,8-alpha-N-acetylneuraminyl-2,3-beta-D- galactosyl-R  (cytosol)
   Genes: 1423821_._4_._peg_._207

253. Lysophospholipase L1 (2-acylglycerophosphoethanolamine, n-C18:0) (periplasm), EC 3.1.1.5
   H2O + H+ + L-2-Lysophosphatidylethanolamine -> Glycerophosphoethanolamine + ocdca  (cytosol)
   Genes: 1423821_._4_._peg_._267

254. S-Methyl-3-phospho-1-thio-D-glycerate phosphohydrolase, EC 3.1.3.14
   H2O + S-Methyl-3-phospho-1-thio-D-glycerate <-> Phosphate + H+ + S-Methyl-1-thio-D-glycerate  (cytosol)
   Genes: 1423821_._4_._peg_._826

255. Lysolecithin 2,3-acylmutase, EC 5.4.1.1
   3-Lysolecithin <-> 2-Lysolecithin  (cytosol)
   Genes: 1423821_._4_._peg_._669 or 1423821_._4_._peg_._724

256. isopentadecanoyl-phosphatidate cytidylyltransferase, EC 2.7.7.41
   CTP + 1,2-diisopentadecanoyl-sn-glycerol 3-phosphate <-> PPi + H+ + CDP-1,2-diisopentadecanoylglycerol  (cytosol)
   Genes: 1423821_._4_._peg_._389

257. Dihydrolipoamide:NAD+ oxidoreductase, EC 1.8.1.4
   NAD + Dihydrolipoamide <-> NADH + H+ + Lipoamide  (cytosol)
   Genes: 1423821_._4_._peg_._384

258. Lysophospholipase L2 (2-acylglycerophosphotidate, n-C14:1), EC 3.1.1.5
   H2O + 2-tetradec-7-enoyl-sn-glycerol 3-phosphate -> 2 H+ + Glycerol-3-phosphate + tetradecenoate  (cytosol)
   Genes: 1423821_._4_._peg_._267

259. 6-phospho-beta-D-glucosyl-(1->4)-D-glucose 6-phosphoglucohydrolase, EC 3.2.1.86
   H2O + cellobiose 6-phoshate -> D-Glucose + D-glucose-6-phosphate  (cytosol)
   Genes: (1423821_._4_._peg_._1020 or 1423821_._4_._peg_._1046) or (1423821_._4_._peg_._1020 or 1423821_._4_._peg_._1046)

260. 8-methyl-trans-non-2-enoyl-ACP:NAD+ oxidoreductase (A-specific), EC 1.3.1.0
   NADH + H+ + 8-methyl-trans-non-2-enoyl-ACP -> NAD + 8-methyl-nonanoyl-ACP  (cytosol)
   Genes: 1423821_._4_._peg_._50

261. 8-methyl-nonanoyl-ACP:malonyl-[acyl-carrier-protein] C-acyltransferase (decarboxylating), EC 2.3.1.0
   Malonyl-acyl-carrierprotein- + 8-methyl-nonanoyl-ACP -> CO2 + ACP + 10-methyl-3-oxo-undecanoyl-ACP  (cytosol)
   Genes: (1423821_._4_._peg_._40 or 1423821_._4_._peg_._644) and 1423821_._4_._peg_._44

262. Undecaprenyl-diphospho-N-acetylmuramoyl-(N-acetylglucosamine)-, EC 6.3.1.2
   ATP + NH3 + Undecaprenyl-diphospho-N-acetylmuramoyl--N-acetylglucosamine-L-ala-D-glu-meso-2-6-diaminopimeloyl-D-ala-D-ala -> ADP + Phosphate + H+ + Undecaprenyl-diphospho-N-acetylmuramoyl-(N-acetylglucosamine)-L-alanyl-D-glutaminyl-meso-2,6-diaminopimeloyl-D-alanyl-D-alanine  (cytosol)
   Genes: 1423821_._4_._peg_._354

263. adenylate kinase (Inorganic triphosphate)
   AMP + Triphosphate <-> ADP + PPi  (cytosol)
   Genes: 1423821_._4_._peg_._1186 or 1423821_._4_._peg_._756

264. rxn04133
   H2O + 5-Hydroxyisourate -> CO2 + H+ + Allantoin  (cytosol)

265. hydrogen peroxide reductase (thioredoxin), EC 1.11.1.-
   H2O2 + trdrd -> 2 H2O + trdox  (cytosol)
   Genes: Thioredoxin

266. trans-Octodec-2-enoyl-ACP:NAD+ oxidoreductase (A-specific), EC 1.3.1.0
   NADH + H+ + trans-Octodec-2-enoyl-ACP -> NAD + Octodecanoyl-ACP  (cytosol)
   Genes: 1423821_._4_._peg_._50

267. rxn06759, EC 2.4.99.8
   CMP-N-acetylneuraminate + GM1 <-> CMP + H+ + GD1b  (cytosol)
   Genes: 1423821_._4_._peg_._207

268. CDP-diacylglycerol synthetase (n-C14:0), EC 2.7.7.41
   CTP + 1,2-ditetradecanoyl-sn-glycerol 3-phosphate <-> PPi + H+ + CDP-1,2-ditetradecanoylglycerol  (cytosol)
   Genes: 1423821_._4_._peg_._389

269. 2-dehydropantoate formaldehyde-lyase (3-methyl-2-oxobutanoate-forming), EC 2.1.2.11, 4.1.2.12
   2-Dehydropantoate <-> Formaldehyde + 3-Methyl-2-oxobutanoate  (cytosol)
   Genes: 1423821_._4_._peg_._1324

270. TECA4S
   H2O + 30 UDP-glucose + 30 UDP-N-acetyl-D-galactosamine -> 30 UDP + 30 H+ + 30 UMP + tcam  (cytosol)

271. cob(II)yrinic acid a,c-diamide reductase
   NAD + H+ + 2 Cob(I)yrinate diamide -> NADH + 2 Cob(II)yrinate diamide  (cytosol)

272. 2-octaprenyl-6-methoxyphenol hydroxylase
   O2 + 2-Octaprenyl-6-methoxyphenol -> H2O + 2-Octaprenyl-6-methoxy-1,4-benzoquinone  (cytosol)

273. phospho-L-threonine phosphatase (periplasmic)
   H2O + L-Threonine phosphate -> Phosphate + L-Threonine  (cytosol)

274. trans-hexaprenyltranstransferase, EC 2.5.1.-, 2.5.1.30
   Isopentenyldiphosphate + all-trans-Hexaprenyl diphosphate -> PPi + H+ + all-trans-Heptaprenyl diphosphate  (cytosol)

275. rxn12008, EC 2.5.1.-
   Isopentenyldiphosphate + all-trans-Heptaprenyl diphosphate -> PPi + H+ + Farnesylfarnesylgeraniol  (cytosol)

276. 2-octaprenylphenol hydroxylase
   O2 + 2 2-Octaprenylphenol -> 2 2-Octaprenyl-6-hydroxyphenol  (cytosol)

277. CDP-glycerol:poly(glycerophosphate) glycerophosphotransferase, EC 2.7.8.12
   45 CDPglycerol + N-Acetyl-beta-D-mannosaminyl-1,4-N-acetyl-D- glucosaminyldiphosphoundecaprenol -> 45 CMP + 45 H+ + Prenol-45n teichoic acid  (cytosol)

278. D-alanine-poly(phosphoribitol) ligase, EC 6.1.1.13
   45 ATP + 45 D-Alanine + Prenol-45n teichoic acid -> 45 PPi + 45 AMP + 90 H+ + Prenol-45n teichoic acid-alanine substituted  (cytosol)
   Genes: 1423821_._4_._peg_._337 and 1423821_._4_._peg_._338 and 1423821_._4_._peg_._340

279. Poly(glycerol-phosphate) alpha-glucosyltransferase, EC 2.4.1.52
   45 UDP-glucose + Prenol-45n teichoic acid -> 45 UDP + Prenol-45n teichoic acid-glucose substituted  (cytosol)

280. Adenosine 3',5'-bisphosphate 3'-phosphohydrolase, EC 3.1.3.7
   H2O + Adenosine 3-5-bisphosphate -> Phosphate + AMP  (cytosol)

281. biotin-carboxyl-carrier-protein:carbon-dioxide ligase (ADP-forming), EC 6.3.4.14
   ATP + H2CO3 + Holo-[carboxylase] <-> ADP + Phosphate + H+ + Carboxybiotin-carboxyl-carrier protein  (cytosol)
   Genes: 1423821_._4_._peg_._1006 and 1423821_._4_._peg_._45 and 1423821_._4_._peg_._47

282. Acetyl-CoA:carbon-dioxide ligase (ADP-forming), EC 6.4.1.2
   Acetyl-CoA + Carboxybiotin-carboxyl-carrier protein -> Malonyl-CoA + Holo-[carboxylase]  (cytosol)
   Genes: 1423821_._4_._peg_._48 and 1423821_._4_._peg_._49

283. L-Lactate dehydrogenase (menaquinone), EC 1.1.2.3
   L-Lactate + Menaquinone 8 -> Pyruvate + Menaquinol 8  (cytosol)
   Genes: 1423821_._4_._peg_._1130

284. precorrin-6Y C5,15-methyltransferase (decarboxylating), EC 2.1.1.132
   CO2 + 2 S-Adenosyl-homocysteine + H+ + Cobalt-precorrin 8 -> 2 S-Adenosyl-L-methionine + Cobalt-precorrin 6B  (cytosol)

285. S-adenosylmethione:2-demethylmenaquinone methyltransferase
   S-Adenosyl-L-methionine + 2-Demethylmenaquinone 8 -> S-Adenosyl-homocysteine + H+ + Menaquinone 8  (cytosol)

286. precorrin-5 C1-methyltransferase, EC 2.1.1.-
   S-Adenosyl-homocysteine + H+ + Acetaldehyde + Cobalt-precorrin 6 -> H2O + S-Adenosyl-L-methionine + Cobalt-precorrin 5  (cytosol)

287. S-adenosylmethione:2-demthylmenaquinone methyltransferase (menaquinone 7)
   S-Adenosyl-homocysteine + H+ + Menaquinone 7 -> S-Adenosyl-L-methionine + 2dmmq7  (cytosol)

288. 1,4-dihydroxy-2-naphthoate octaprenyltransferase
   NADH + CO2 + PPi + H+ + 2dmmq7 -> NAD + 1-4-Dihydroxy-2-naphthoate + all-trans-Heptaprenyl diphosphate  (cytosol)

289. Cobalt-precorrin-2 C(20)-methyltransferase, EC 2.1.1.151
   S-Adenosyl-homocysteine + Cobalt-precorrin 3 -> S-Adenosyl-L-methionine + 2 H+ + Cobalt-precorrin 2  (cytosol)